One subsystem of GCF_964062635.1_Pediococcus_ethanolidurans_CIRM-BIA2669_protein_gapfilled_noO2_appliedMedium (Shinzen31/models_gapfilled), a genome-scale metabolic model of an organism or community that the file does not name: 8 reactions and 8 genes.
The model file names no subsystems; reactions are grouped by the subsystem or pathway that their identifiers have in BiGG, VMH, KEGG or MetaCyc, so a group may be only a fragment of its pathway.

reaction | equation | compartment | EC | gene rule | PMID
6-Phospho-D-glucono-1,5-lactone lactonohydrolase | 6-phospho-D-glucono-1-5-lactone + H2O -> H+ + 6-Phospho-D-gluconate | cytosol | 3.1.1.31 | WP_216762772.1 | -
6-Phospho-D-gluconate:NADP+ 2-oxidoreductase (decarboxylating) | 6-Phospho-D-gluconate + NADP -> D-Ribulose5-phosphate + NADPH + CO2 | cytosol | 1.1.1.351, 1.1.1.44 | WP_057806322.1 | -
D-Ribulose-5-phosphate 3-epimerase | D-Ribulose5-phosphate <-> D-Xylulose5-phosphate | cytosol | 5.1.3.1 | WP_216753640.1 | -
D-Xylulose 5-phosphate D-glyceraldehyde-3-phosphate-lyase (adding phosphate; acetyl-phosphate-forming) | D-Xylulose5-phosphate + Phosphate -> Acetylphosphate + H2O + Glyceraldehyde3-phosphate | cytosol | 4.1.2.22, 4.1.2.9 | WP_216753233.1 | -
D-ribose-5-phosphate aldose-ketose-isomerase | ribose-5-phosphate <-> D-Ribulose5-phosphate | cytosol | 5.3.1.6 | WP_216753521.1 | -
ATP:D-ribose 5-phosphotransferase | ATP + D-Ribose -> ADP + H+ + ribose-5-phosphate | cytosol | 2.7.1.15 | WP_216754135.1 | -
ATP:D-ribose-5-phosphate diphosphotransferase | ribose-5-phosphate + ATP <-> AMP + H+ + PRPP | cytosol | 2.7.6.1 | WP_263807434.1 or WP_216753765.1 | -
Deoxyribokinase | deoxyribose-5-phosphate + ADP + H+ <-> Thyminose + ATP | cytosol | 2.7.1.15 | WP_216754135.1 | -

Genes: WP_057806322.1, WP_216753233.1, WP_216762772.1, WP_263807434.1, WP_216753765.1, WP_216753640.1, WP_216753521.1, WP_216754135.1

Subsystem: Pentose phosphate pathway